Metabolic pathways - Riemerella anatipestifer ATCC 11845 = DSM 15868 (part 4 of 5)
KEGG pathway ran01100
Organism: Riemerella anatipestifer ATCC 11845 = DSM 15868 (Prokaryotes > Bacteria > Bacteroidota > Riemerella)
Derived from the reference map by orthology, which does not show that the pathway is active here.

Further reactions
  L-Glutamine <=> Carbamoyl phosphate. 2 ATP + L-Glutamine + HCO3- + H2O <=> 2 ADP + Orthophosphate + L-Glutamate + Carbamoyl phosphate (R00575, EC 6.3.5.5). Catalysed by carbamoyl-phosphate synthase large subunit: Riean_0443; carbamoyl-phosphate synthase small subunit: Riean_0446.
  Carbamoyl phosphate <=> N-Carbamoyl-L-aspartate. Carbamoyl phosphate + L-Aspartate <=> Orthophosphate + N-Carbamoyl-L-aspartate (R01397, EC 2.1.3.2). Catalysed by aspartate carbamoyltransferase catalytic subunit: Riean_0447.
  N-Carbamoyl-L-aspartate <=> (S)-Dihydroorotate. (S)-Dihydroorotate + H2O <=> N-Carbamoyl-L-aspartate (R01993, EC 3.5.2.3). Catalysed by dihydroorotase: Riean_0863.
  (S)-Dihydroorotate <=> Orotate. (S)-Dihydroorotate + Quinone <=> Orotate + Hydroquinone (R01868, EC 1.3.5.2). Catalysed by dihydroorotate dehydrogenase: Riean_1506.
  Orotate + 5-Phospho-alpha-D-ribose 1-diphosphate <=> Orotidine 5'-phosphate. Orotidine 5'-phosphate + Diphosphate <=> Orotate + 5-Phospho-alpha-D-ribose 1-diphosphate (R01870, EC 2.4.2.10). Catalysed by uridine monophosphate synthetase: Riean_0187.
  Orotidine 5'-phosphate <=> UMP. Orotidine 5'-phosphate <=> UMP + CO2 (R00965, EC 4.1.1.23). Catalysed by uridine monophosphate synthetase: Riean_0187.
  5-Hydroxyisourate <=> 5-Hydroxy-2-oxo-4-ureido-2,5-dihydro-1H-imidazole-5-carboxylate. 5-Hydroxyisourate + H2O <=> 5-Hydroxy-2-oxo-4-ureido-2,5-dihydro-1H-imidazole-5-carboxylate (R06601, EC 3.5.2.17). Catalysed by 5-hydroxyisourate hydrolase: Riean_0115, Riean_0369, Riean_1137.
  ADP-glucose <=> Amylose. ADP-glucose + Amylose <=> ADP + Amylose (R02421, EC 2.4.1.21). Catalysed by starch synthase: Riean_1641.
  S-Adenosyl-L-homocysteine <=> S-Ribosyl-L-homocysteine. S-Adenosyl-L-homocysteine + H2O <=> S-Ribosyl-L-homocysteine + Adenine (R00194, EC 3.2.2.9). Catalysed by adenosylhomocysteine nucleosidase: Riean_1667.
  7,8-Dihydroneopterin 3'-triphosphate <=> 6-Pyruvoyltetrahydropterin. 7,8-Dihydroneopterin 3'-triphosphate <=> 6-Pyruvoyltetrahydropterin + Triphosphate (R04286, EC 4.2.3.12). Catalysed by 6-pyruvoyltetrahydropterin/6-carboxytetrahydropterin synthase: Riean_0836.
  Ammonia <=> L-Glutamine. ATP + L-Glutamate + Ammonia <=> ADP + Orthophosphate + L-Glutamine (R00253, EC 6.3.1.2). Catalysed by glutamine synthetase: Riean_1275.
  (2R)-3-Sulfolactate <=> 3-Sulfopyruvate. (2R)-3-Sulfolactate + NAD+ <=> 3-Sulfopyruvate + NADH + H+ (R07136, EC 1.1.1.37). Catalysed by malate dehydrogenase: Riean_0627.
  1-Dephospho-KDO2-lipid A <=> 1-PEtN-KDO2-lipid A. Phosphatidylethanolamine + 1-Dephospho-KDO2-lipid A <=> Diacylglycerol + 1-PEtN-KDO2-lipid A (R12202, EC 2.7.8.43). Catalysed by lipid A ethanolaminephosphotransferase: Riean_1884.
  L-Serine <=> Pyruvate. L-Serine <=> Pyruvate + Ammonia (R00220, EC 4.3.1.17). Catalysed by L-serine dehydratase: Riean_1690.
  3-Aminopropanal <=> beta-Alanine. 3-Aminopropanal + NAD+ + H2O <=> beta-Alanine + NADH + H+ (R00904, EC 1.2.1.3). Catalysed by aldehyde dehydrogenase (NAD+): Riean_1036.
  8-Amino-7-(carboxyamino)nonanoate <=> Dethiobiotin. 8-Amino-7-(carboxyamino)nonanoate + ATP <=> Dethiobiotin + ADP + Orthophosphate (R12934, EC 6.3.3.3). Catalysed by dethiobiotin synthetase: Riean_1785.
  N4-Acetylaminobutanal <=> 4-Acetamidobutanoate. N4-Acetylaminobutanal + NAD+ + H2O <=> 4-Acetamidobutanoate + NADH + H+ (R05050, EC 1.2.1.3). Catalysed by aldehyde dehydrogenase (NAD+): Riean_1036.
  (S)-Malate <=> Pyruvate + CO2. (S)-Malate + NADP+ <=> Pyruvate + CO2 + NADPH + H+ (R00216, EC 1.1.1.40). Catalysed by malate dehydrogenase (oxaloacetate-decarboxylating)(NADP+): Riean_1470.
  Sulfite <=> Hydrogen sulfide. Hydrogen sulfide + 3 NADP+ + 3 H2O <=> Sulfite + 3 NADPH + 3 H+ (R00858, EC 1.8.1.2). Catalysed by sulfite reductase (NADPH) flavoprotein alpha-component: Riean_1684.
  1-Acyl-sn-glycerol 3-phosphate <=> Phosphatidate. Phosphatidate + CoA <=> 1-Acyl-sn-glycerol 3-phosphate + Acyl-CoA (R02241, EC 2.3.1.51). Catalysed by 1-acyl-sn-glycerol-3-phosphate acyltransferase: Riean_1463.
  2,5-Dioxopentanoate <=> 2-Oxoglutarate. 2,5-Dioxopentanoate + NADP+ + H2O <=> 2-Oxoglutarate + NADPH + H+ (R00264, EC 1.2.1.3). Catalysed by aldehyde dehydrogenase (NAD+): Riean_1036.
  L-Ornithine <=> L-Glutamate 5-semialdehyde. L-Ornithine + 2-Oxoglutarate <=> L-Glutamate 5-semialdehyde + L-Glutamate (R00667, EC 2.6.1.13). Catalysed by ornithine--oxo-acid transaminase: Riean_0998.
  4-Amino-5-hydroxymethyl-2-methylpyrimidine diphosphate + 4-Methyl-5-(2-phosphooxyethyl)thiazole <=> Thiamin monophosphate. 4-Amino-5-hydroxymethyl-2-methylpyrimidine diphosphate + 4-Methyl-5-(2-phosphooxyethyl)thiazole <=> Diphosphate + Thiamin monophosphate (R03223, EC 2.5.1.3). Catalysed by thiamine-phosphate pyrophosphorylase: Riean_0486.
  Prephenate <=> 3-(4-Hydroxyphenyl)pyruvate. Prephenate + NAD+ <=> 3-(4-Hydroxyphenyl)pyruvate + CO2 + NADH + H+ (R01728, EC 1.3.1.12). Catalysed by prephenate dehydrogenase: Riean_1878.
  Succinate semialdehyde <=> Succinate. Succinate semialdehyde + NAD+ + H2O <=> Succinate + NADH + H+ (R00713, EC 1.2.1.16). Catalysed by succinate-semialdehyde dehydrogenase / glutarate-semialdehyde dehydrogenase: Riean_0977.
  Succinate semialdehyde <=> Succinate. Succinate semialdehyde + NADP+ + H2O <=> Succinate + NADPH + H+ (R00714, EC 1.2.1.16, 1.2.1.79). Catalysed by succinate-semialdehyde dehydrogenase / glutarate-semialdehyde dehydrogenase: Riean_0977.
  alpha-D-Glucose 6-phosphate <=> D-Glucose 1-phosphate. D-Glucose 1-phosphate <=> alpha-D-Glucose 6-phosphate (R00959, EC 5.4.2.2). Catalysed by phosphoglucomutase: Riean_0682.
  L-Arogenate <=> L-Phenylalanine. L-Arogenate <=> L-Phenylalanine + H2O + CO2 (R00691, EC 4.2.1.51). Catalysed by prephenate dehydratase: Riean_0357.
  Nitrite <=> Ammonia. Ammonia + 2 H2O + 6 Ferricytochrome c <=> Nitrite + 6 Ferrocytochrome c + 6 H+ (R05712, EC 1.7.2.2). Catalysed by nitrite reductase (cytochrome c-552): Riean_0937; cytochrome c nitrite reductase small subunit: Riean_0938.
  D-Glucose 1-phosphate <=> D-Glucose 6-phosphate (R08639, EC 5.4.2.2). Catalysed by phosphoglucomutase: Riean_0682.
  Hexadecanoic acid <=> Palmitoyl-CoA. ATP + Hexadecanoic acid + CoA <=> AMP + Palmitoyl-CoA + Diphosphate (R01280, EC 6.2.1.3). Catalysed by long-chain-fatty-acid---CoA ligase: Riean_0398, Riean_0642.
  Ubiquinone + NADH + H+ => Ubiquinol + NAD+. Ubiquinone + NADH + H+ + 4 H+ <=> Ubiquinol + NAD+ + 4 H+ (R11945, EC 7.1.1.2). Catalysed by NADH-quinone oxidoreductase subunit A: Riean_0723; NADH-quinone oxidoreductase subunit B: Riean_0722; NADH-quinone oxidoreductase subunit C: Riean_0721; NADH-quinone oxidoreductase subunit D: Riean_0720; NADH-quinone oxidoreductase subunit E: Riean_0719; NADH-quinone oxidoreductase subunit F: Riean_0718; NADH-quinone oxidoreductase subunit G: Riean_0716; NADH-quinone oxidoreductase subunit H: Riean_0715; NADH-quinone oxidoreductase subunit I: Riean_0714; NADH-quinone oxidoreductase subunit J: Riean_0713; NADH-quinone oxidoreductase subunit K: Riean_0712; NADH-quinone oxidoreductase subunit L: Riean_0711; NADH-quinone oxidoreductase subunit M: Riean_0710.
  D-Ribose 5-phosphate <=> 5-Phospho-alpha-D-ribose 1-diphosphate. ATP + D-Ribose 5-phosphate <=> AMP + 5-Phospho-alpha-D-ribose 1-diphosphate (R01049, EC 2.7.6.1). Catalysed by ribose-phosphate pyrophosphokinase: Riean_1258.
  2-Oxoadipate <=> Glutaryl-CoA. 2-Oxoadipate + CoA + NAD+ <=> Glutaryl-CoA + CO2 + NADH + H+ (R01933, EC 1.2.1.-). Catalysed by dihydrolipoyl dehydrogenase: Riean_0476, Riean_0665; 2-oxoglutarate dehydrogenase E2 component (dihydrolipoamide succinyltransferase): Riean_0335, Riean_0411.
  Malonyl-[acyl-carrier protein] + Hexadecanoyl-[acp] <=> 3-Oxostearoyl-[acp]. Hexadecanoyl-[acp] + Malonyl-[acyl-carrier protein] <=> 3-Oxostearoyl-[acp] + Acyl-carrier protein + CO2 (R07762, EC 2.3.1.179). Catalysed by 3-oxoacyl-[acyl-carrier-protein] synthase II: Riean_0981.
  3-Oxostearoyl-[acp] <=> (3R)-3-Hydroxyoctadecanoyl-[acyl-carrier protein]. 3-Oxostearoyl-[acp] + NADPH + H+ <=> (3R)-3-Hydroxyoctadecanoyl-[acyl-carrier protein] + NADP+ (R07763, EC 1.1.1.100). Catalysed by 3-oxoacyl-[acyl-carrier protein] reductase: Riean_1164.
  (2E)-Octadecenoyl-[acp] <=> Octadecanoyl-[acyl-carrier protein]. (2E)-Octadecenoyl-[acp] + NADH + H+ <=> Octadecanoyl-[acyl-carrier protein] + NAD+ (R07765, EC 1.3.1.9). Catalysed by enoyl-[acyl-carrier protein] reductase I: Riean_0061; enoyl-[acyl-carrier protein] reductase II: Riean_0796.
  CoA <=> Acyl-carrier protein. CoA + Apo-[acyl-carrier protein] <=> Adenosine 3',5'-bisphosphate + Acyl-carrier protein (R01625, EC 2.7.8.-). Catalysed by 4'-phosphopantetheinyl transferase: Riean_0506.
  Acetoacetyl-CoA <=> Acetoacetate. Succinyl-CoA + Acetoacetate <=> Succinate + Acetoacetyl-CoA (R00410, EC 2.8.3.5). Catalysed by 3-oxoacid CoA-transferase subunit A: Riean_0329; 3-oxoacid CoA-transferase subunit B: Riean_0330.
  Acetoacetyl-CoA <=> (S)-3-Hydroxybutanoyl-CoA. (S)-3-Hydroxybutanoyl-CoA + NADP+ <=> Acetoacetyl-CoA + NADPH + H+ (R01976, EC 1.1.1.157). Catalysed by 3-hydroxybutyryl-CoA dehydrogenase: Riean_0246.
  Propanoyl-CoA <=> 2-Methylacetoacetyl-CoA. Propanoyl-CoA + Acetyl-CoA <=> CoA + 2-Methylacetoacetyl-CoA (R00927, EC 2.3.1.16). Catalysed by acetyl-CoA acyltransferase: Riean_0065.
  L-Glutamate <=> L-Glutamine. L-Glutamine + H2O <=> L-Glutamate + Ammonia (R00256, EC 6.3.5.5). Catalysed by carbamoyl-phosphate synthase large subunit: Riean_0443; carbamoyl-phosphate synthase small subunit: Riean_0446.
  2-Oxoglutaramate <=> 2-Oxoglutarate. 2-Oxoglutaramate + H2O <=> 2-Oxoglutarate + Ammonia (R00269, EC 3.5.1.3). Catalysed by omega-amidase: Riean_1250.
  L-Glutamate <=> D-Glutamate (R00260, EC 5.1.1.3). Catalysed by glutamate racemase: Riean_0630.
  L-Glutamate <=> (S)-1-Pyrroline-5-carboxylate. (S)-1-Pyrroline-5-carboxylate + NAD+ + 2 H2O <=> L-Glutamate + NADH + H+ (R00707, EC 1.2.1.88). Catalysed by 1-pyrroline-5-carboxylate dehydrogenase: Riean_0695.
  (4R)-4-Hydroxy-2-oxoglutarate <=> L-erythro-4-Hydroxyglutamate. L-erythro-4-Hydroxyglutamate + 2-Oxoglutarate <=> (4R)-4-Hydroxy-2-oxoglutarate + L-Glutamate (R05052, EC 2.6.1.1). Catalysed by aspartate aminotransferase: Riean_0108, Riean_0681, Riean_1125.
  L-erythro-4-Hydroxyglutamate <=> L-1-Pyrroline-3-hydroxy-5-carboxylate. L-1-Pyrroline-3-hydroxy-5-carboxylate + NAD+ + 2 H2O <=> L-erythro-4-Hydroxyglutamate + NADH + H+ (R04444, EC 1.2.1.88). Catalysed by 1-pyrroline-5-carboxylate dehydrogenase: Riean_0695.
  L-erythro-4-Hydroxyglutamate <=> L-1-Pyrroline-3-hydroxy-5-carboxylate. L-1-Pyrroline-3-hydroxy-5-carboxylate + NADP+ + 2 H2O <=> L-erythro-4-Hydroxyglutamate + NADPH + H+ (R04445, EC 1.2.1.88). Catalysed by 1-pyrroline-5-carboxylate dehydrogenase: Riean_0695.
  L-erythro-4-Hydroxyglutamate <=> L-4-Hydroxyglutamate semialdehyde. L-erythro-4-Hydroxyglutamate + NADH + H+ <=> L-4-Hydroxyglutamate semialdehyde + NAD+ + H2O (R05051, EC 1.2.1.88). Catalysed by 1-pyrroline-5-carboxylate dehydrogenase: Riean_0695.
  Glycine <=> L-2-Amino-3-oxobutanoic acid. Acetyl-CoA + Glycine <=> CoA + L-2-Amino-3-oxobutanoic acid (R00371, EC 2.3.1.29). Catalysed by glycine C-acetyltransferase: Riean_0469, Riean_0499.
  Acetate <=> Acetyl adenylate. ATP + Acetate <=> Diphosphate + Acetyl adenylate (R00316, EC 6.2.1.1). Catalysed by acetyl-CoA synthetase: Riean_0309.
  Acetyl adenylate <=> Acetyl-CoA. Acetyl adenylate + CoA <=> AMP + Acetyl-CoA (R00236, EC 6.2.1.1). Catalysed by acetyl-CoA synthetase: Riean_0309.
  Acetaldehyde <=> Acetate. Acetaldehyde + NAD+ + H2O <=> Acetate + NADH + H+ (R00710, EC 1.2.1.3). Catalysed by aldehyde dehydrogenase (NAD+): Riean_1036.
  alpha-D-Ribose 1,2-cyclic phosphate 5-phosphate <=> D-Ribose 1,5-bisphosphate. alpha-D-Ribose 1,2-cyclic phosphate 5-phosphate + H2O <=> D-Ribose 1,5-bisphosphate (R10205, EC 3.1.4.55). Catalysed by phosphoribosyl 1,2-cyclic phosphate phosphodiesterase: Riean_1720.
  (R)-Lactate <=> Methylglyoxal. (R)-Lactate <=> Methylglyoxal + H2O (R09796, EC 4.2.1.130). Catalysed by D-lactate dehydratase / protein deglycase: Riean_0767.
  Pyruvate <=> Acetyl-CoA. Pyruvate + CoA + NAD+ <=> Acetyl-CoA + CO2 + NADH + H+ (R00209, EC 1.2.1.104). Catalysed by pyruvate dehydrogenase E1 component subunit alpha: Riean_1741; pyruvate dehydrogenase E1 component subunit beta: Riean_0589; dihydrolipoyl dehydrogenase: Riean_0476, Riean_0665; pyruvate dehydrogenase E2 component (dihydrolipoyllysine-residue acetyltransferase): Riean_1740.
  L-Cysteate <=> 3-Sulfopyruvate. L-Cysteate + 2-Oxoglutarate <=> 3-Sulfopyruvate + L-Glutamate (R02433, EC 2.6.1.1). Catalysed by aspartate aminotransferase: Riean_0108, Riean_0681, Riean_1125.
  D-Alanine <=> D-Alanyl-D-alanine. ATP + 2 D-Alanine <=> ADP + Orthophosphate + D-Alanyl-D-alanine (R01150, EC 6.3.2.4). Catalysed by D-alanine-D-alanine ligase: Riean_1579.
  3-Sulfinylpyruvate <=> 3-Sulfino-L-alanine. 3-Sulfino-L-alanine + 2-Oxoglutarate <=> 3-Sulfinylpyruvate + L-Glutamate (R02619, EC 2.6.1.1). Catalysed by aspartate aminotransferase: Riean_0108, Riean_0681, Riean_1125.
  L-Cysteine + [Enzyme]-cysteine <=> [Enzyme]-S-sulfanylcysteine. [Enzyme]-cysteine + L-Cysteine <=> [Enzyme]-S-sulfanylcysteine + L-Alanine (R07460, EC 2.8.1.7). Catalysed by cysteine desulfurase: Riean_0480.
  Mercaptopyruvate <=> L-Cysteine. L-Cysteine + 2-Oxoglutarate <=> Mercaptopyruvate + Glutamate (R00896, EC 2.6.1.1). Catalysed by aspartate aminotransferase: Riean_0108, Riean_0681, Riean_1125.
  Methylglyoxal <=> Hydroxyacetone. Methylglyoxal + NADPH + H+ <=> Hydroxyacetone + NADP+ (R02528, EC 1.1.1.-). Catalysed by NADP-dependent alcohol dehydrogenase: Riean_0396.
  Phosphoenolpyruvate <=> Pyruvate. Nucleoside triphosphate + Pyruvate <=> NDP + Phosphoenolpyruvate (R02320, EC 2.7.1.40). Catalysed by pyruvate kinase: Riean_0978.
  2-Oxoglutarate <=> Succinyl-CoA. 2-Oxoglutarate + CoA + NAD+ <=> Succinyl-CoA + CO2 + NADH + H+ (R08549, EC 1.2.1.105). Catalysed by 2-oxoglutarate dehydrogenase E1 component: Riean_0412; dihydrolipoyl dehydrogenase: Riean_0476, Riean_0665; 2-oxoglutarate dehydrogenase E2 component (dihydrolipoamide succinyltransferase): Riean_0335, Riean_0411.
  (S)-Methylmalonate semialdehyde <=> Methylmalonate. (S)-Methylmalonate semialdehyde + NAD+ + H2O <=> Methylmalonate + NADH + H+ (R03869, EC 1.2.1.3). Catalysed by aldehyde dehydrogenase (NAD+): Riean_1036.
  Phenylpyruvate <=> 2-Hydroxyphenylacetate. Phenylpyruvate + Oxygen <=> 2-Hydroxyphenylacetate + CO2 (R01372, EC 1.13.11.27). Catalysed by 4-hydroxyphenylpyruvate dioxygenase: Riean_0661.
  L-Phenylalanine <=> 2-Phenylacetamide. L-Phenylalanine + Oxygen <=> 2-Phenylacetamide + CO2 (R00698, EC 1.11.1.21). Catalysed by catalase-peroxidase: Riean_1381.
  4-Coumaryl alcohol <=> p-Hydroxyphenyl lignin (R04007, EC 1.11.1.21). Catalysed by catalase-peroxidase: Riean_1381.
  Coniferyl alcohol <=> Guaiacyl lignin (R02596, EC 1.11.1.21). Catalysed by catalase-peroxidase: Riean_1381.
  Sinapyl alcohol <=> Syringyl lignin (R03919, EC 1.11.1.21). Catalysed by catalase-peroxidase: Riean_1381.
  Itaconate <=> Itaconyl-CoA. ATP + Itaconate + CoA <=> ADP + Orthophosphate + Itaconyl-CoA (R02404, EC 6.2.1.5). Catalysed by succinyl-CoA synthetase alpha subunit: Riean_0610; succinyl-CoA synthetase beta subunit: Riean_1571.
  GTP <=> Guanosine 3'-diphosphate 5'-triphosphate. ATP + GTP <=> AMP + Guanosine 3'-diphosphate 5'-triphosphate (R00429, EC 2.7.6.5). Catalysed by GTP diphosphokinase / guanosine-3',5'-bis(diphosphate) 3'-diphosphatase: Riean_0227.
  Guanosine 3'-diphosphate 5'-triphosphate <=> Guanosine 3',5'-bis(diphosphate). Guanosine 3'-diphosphate 5'-triphosphate + H2O <=> Guanosine 3',5'-bis(diphosphate) + Orthophosphate (R03409, EC 3.6.1.11, 3.6.1.40). Catalysed by exopolyphosphatase / guanosine-5'-triphosphate,3'-diphosphate pyrophosphatase: Riean_0559.
  Guanosine 3',5'-bis(diphosphate) <=> GDP. Guanosine 3',5'-bis(diphosphate) + H2O <=> GDP + Diphosphate (R00336, EC 3.1.7.2). Catalysed by GTP diphosphokinase / guanosine-3',5'-bis(diphosphate) 3'-diphosphatase: Riean_0227.
  GDP <=> GTP. GTP + Pyruvate <=> GDP + Phosphoenolpyruvate (R00430, EC 2.7.1.40). Catalysed by pyruvate kinase: Riean_0978.
  Guanine <=> GMP. GMP + Diphosphate <=> Guanine + 5-Phospho-alpha-D-ribose 1-diphosphate (R01229, EC 2.4.2.8). Catalysed by hypoxanthine phosphoribosyltransferase: Riean_0076.
  Xanthine <=> Xanthosine 5'-phosphate. Xanthosine 5'-phosphate + Diphosphate <=> Xanthine + 5-Phospho-alpha-D-ribose 1-diphosphate (R02142, EC 2.4.2.8). Catalysed by hypoxanthine phosphoribosyltransferase: Riean_0076.
  Xanthosine 5'-phosphate <=> Xanthosine. Xanthosine 5'-phosphate + H2O <=> Xanthosine + Orthophosphate (R02719, EC 3.1.3.5). Catalysed by 5'-nucleotidase: Riean_0428; 5'/3'-nucleotidase: Riean_1178.
  Xanthosine <=> Xanthine. Xanthosine + Orthophosphate <=> Xanthine + alpha-D-Ribose 1-phosphate (R02297, EC 2.4.2.1). Catalysed by purine-nucleoside phosphorylase: Riean_0659.
  dGTP <=> dGMP. dGTP + H2O <=> dGMP + Diphosphate (R01855, EC 3.6.1.-). Catalysed by XTP/dITP diphosphohydrolase: Riean_0073.
  dGTP <=> Deoxyguanosine. dGTP + H2O <=> Deoxyguanosine + Triphosphate (R01856, EC 3.1.5.1). Catalysed by dGTPase: Riean_0156.
  Deoxyguanosine <=> dGMP. dGMP + H2O <=> Deoxyguanosine + Orthophosphate (R01968, EC 3.1.3.5). Catalysed by 5'-nucleotidase: Riean_0428; 5'/3'-nucleotidase: Riean_1178.
  Deoxyguanosine <=> Guanine. Deoxyguanosine + Orthophosphate <=> Guanine + 2-Deoxy-D-ribose 1-phosphate (R01969, EC 2.4.2.1). Catalysed by purine-nucleoside phosphorylase: Riean_0659.
  Dihydrofolate <=> Folate. Dihydrofolate + NAD+ <=> Folate + NADH + H+ (R02235, EC 1.5.1.3). Catalysed by dihydrofolate reductase: Riean_0733.
  Folate <=> Tetrahydrofolate. Tetrahydrofolate + 2 NAD+ <=> Folate + 2 NADH + 2 H+ (R00937, EC 1.5.1.3). Catalysed by dihydrofolate reductase: Riean_0733.
  Folinic acid <=> 5,10-Methenyltetrahydrofolate. ATP + Folinic acid + H+ <=> ADP + Orthophosphate + 5,10-Methenyltetrahydrofolate (R02301, EC 6.3.3.2). Catalysed by 5-formyltetrahydrofolate cyclo-ligase: Riean_0956.
  Tetrahydrofolate <=> 10-Formyltetrahydrofolate. L-Methionyl-tRNA + 10-Formyltetrahydrofolate <=> Tetrahydrofolate + N-Formylmethionyl-tRNA (R03940, EC 2.1.2.9). Catalysed by methionyl-tRNA formyltransferase: Riean_0629.
  Tetrahydrofolate <=> 5,10-Methenyltetrahydrofolate. 5'-Phosphoribosylglycinamide + 5,10-Methenyltetrahydrofolate + H2O <=> 5'-Phosphoribosyl-N-formylglycinamide + Tetrahydrofolate (R04326, EC 2.1.2.2). Catalysed by phosphoribosylglycinamide formyltransferase 1: Riean_0191.
  Folate <=> Tetrahydrofolate. Tetrahydrofolate + 2 NADP+ <=> Folate + 2 NADPH + 2 H+ (R00940, EC 1.5.1.3). Catalysed by dihydrofolate reductase: Riean_0733.
  Dihydrofolate <=> Folate. Dihydrofolate + NADP+ <=> Folate + NADPH + H+ (R02236, EC 1.5.1.3). Catalysed by dihydrofolate reductase: Riean_0733.
  Thiosulfate <=> Sulfite. Thiosulfate + Cyanide ion <=> Sulfite + Thiocyanate (R01931, EC 2.8.1.1). Catalysed by thiosulfate sulfurtransferase: Riean_1310, Riean_1312, Riean_1588.
  Adenosine <=> Adenine. Adenosine + Orthophosphate <=> Adenine + alpha-D-Ribose 1-phosphate (R01561, EC 2.4.2.1). Catalysed by purine-nucleoside phosphorylase: Riean_0659.
  AMP <=> Adenine. AMP + Diphosphate <=> Adenine + 5-Phospho-alpha-D-ribose 1-diphosphate (R00190, EC 2.4.2.7). Catalysed by adenine phosphoribosyltransferase: Riean_1202.
  dATP <=> dADP. dATP + Pyruvate <=> dADP + Phosphoenolpyruvate (R01138, EC 2.7.1.40). Catalysed by pyruvate kinase: Riean_0978.
  dADP <=> dAMP. ATP + dAMP <=> ADP + dADP (R01547, EC 2.7.4.3). Catalysed by adenylate kinase: Riean_0077.
  dAMP <=> Deoxyadenosine. dAMP + H2O <=> Deoxyadenosine + Orthophosphate (R02088, EC 3.1.3.5). Catalysed by 5'-nucleotidase: Riean_0428; 5'/3'-nucleotidase: Riean_1178.
  Deoxyadenosine <=> Adenine. Deoxyadenosine + Orthophosphate <=> Adenine + 2-Deoxy-D-ribose 1-phosphate (R02557, EC 2.4.2.1). Catalysed by purine-nucleoside phosphorylase: Riean_0659.
  dAMP <=> Deoxyadenosine. ATP + Deoxyadenosine <=> ADP + dAMP (R02089, EC 2.7.1.76). Catalysed by deoxyadenosine/deoxycytidine kinase: Riean_0136.
  L-Methionine <=> L-Methionine S-oxide. L-Methionine + Thioredoxin disulfide + H2O <=> L-Methionine S-oxide + Thioredoxin (R02025, EC 1.8.4.14). Catalysed by L-methionine (R)-S-oxide reductase: Riean_1722.
  Cob(I)yrinate a,c diamide <=> Adenosyl cobyrinate a,c diamide. Cob(I)yrinate a,c diamide + ATP <=> Adenosyl cobyrinate a,c diamide + Triphosphate (R05220, EC 2.5.1.17). Catalysed by cob(I)alamin adenosyltransferase: Riean_1698.
  1-(5'-Phosphoribosyl)-5-amino-4-imidazolecarboxamide <=> 5-Amino-4-imidazolecarboxyamide. 1-(5'-Phosphoribosyl)-5-amino-4-imidazolecarboxamide + Diphosphate <=> 5-Amino-4-imidazolecarboxyamide + 5-Phospho-alpha-D-ribose 1-diphosphate (R04378, EC 2.4.2.7). Catalysed by adenine phosphoribosyltransferase: Riean_1202.
  Hypoxanthine <=> Adenine. Adenine + H2O <=> Hypoxanthine + Ammonia (R01244, EC 3.5.4.2). Catalysed by adenine deaminase: Riean_1091.
  Hypoxanthine <=> Deoxyinosine. Deoxyinosine + Orthophosphate <=> Hypoxanthine + 2-Deoxy-D-ribose 1-phosphate (R02748, EC 2.4.2.1). Catalysed by purine-nucleoside phosphorylase: Riean_0659.
  IMP <=> Hypoxanthine. IMP + Diphosphate <=> Hypoxanthine + 5-Phospho-alpha-D-ribose 1-diphosphate (R01132, EC 2.4.2.8). Catalysed by hypoxanthine phosphoribosyltransferase: Riean_0076.
  Dimethylallyl diphosphate <=> tRNA containing 6-isopentenyladenosine. Dimethylallyl diphosphate + tRNA adenine <=> Diphosphate + tRNA containing 6-isopentenyladenosine (R01122, EC 2.5.1.75). Catalysed by tRNA dimethylallyltransferase: Riean_1149.
  3-Methyl-2-oxobutanoic acid <=> [Dihydrolipoyllysine-residue (2-methylpropanoyl)transferase] S-(2-methylpropanoyl)dihydrolipoyllysine. 3-Methyl-2-oxobutanoic acid + Enzyme N6-(lipoyl)lysine <=> [Dihydrolipoyllysine-residue (2-methylpropanoyl)transferase] S-(2-methylpropanoyl)dihydrolipoyllysine + CO2 (R01701, EC 1.2.4.4). Catalysed by 2-oxoisovalerate dehydrogenase E1 component: Riean_0386.
  2-Oxobutanoate <=> 2-(alpha-Hydroxypropyl)thiamine diphosphate. 2-Oxobutanoate + Thiamin diphosphate <=> 2-(alpha-Hydroxypropyl)thiamine diphosphate + CO2 (R10996, EC 1.2.4.4). Catalysed by 2-oxoisovalerate dehydrogenase E1 component: Riean_0386.
  2-(alpha-Hydroxypropyl)thiamine diphosphate <=> Enzyme N6-(S-propyldihydrolipoyl)lysine. 2-(alpha-Hydroxypropyl)thiamine diphosphate + Enzyme N6-(lipoyl)lysine <=> Enzyme N6-(S-propyldihydrolipoyl)lysine + Thiamin diphosphate (R10997, EC 1.2.4.4). Catalysed by 2-oxoisovalerate dehydrogenase E1 component: Riean_0386.
  (S)-3-Methyl-2-oxopentanoic acid <=> [Dihydrolipoyllysine-residue (2-methylpropanoyl)transferase] S-(2-methylbutanoyl)dihydrolipoyllysine. (S)-3-Methyl-2-oxopentanoic acid + Enzyme N6-(lipoyl)lysine <=> [Dihydrolipoyllysine-residue (2-methylpropanoyl)transferase] S-(2-methylbutanoyl)dihydrolipoyllysine + CO2 (R04225, EC 1.2.4.4). Catalysed by 2-oxoisovalerate dehydrogenase E1 component: Riean_0386.
  D-Fructose 1-phosphate <=> Glycerone phosphate. D-Fructose 1-phosphate <=> Glycerone phosphate + D-Glyceraldehyde (R02568, EC 4.1.2.13). Catalysed by fructose-bisphosphate aldolase, class II: Riean_0927.
  beta-D-Glucose <=> beta-D-Glucose 6-phosphate. ATP + beta-D-Glucose <=> ADP + beta-D-Glucose 6-phosphate (R01600, EC 2.7.1.2). Catalysed by glucokinase: Riean_1552; glucokinase: Riean_1346.
  alpha-D-Glucose <=> Dextrin. Dextrin + H2O <=> D-Glucose + Dextrin (R01791, EC 3.2.1.3). Catalysed by glucan 1,4-alpha-glucosidase: Riean_0026.
  CTP <=> CMP. CTP + H2O <=> CMP + Diphosphate (R00515, EC 3.6.1.-). Catalysed by nucleoside triphosphate pyrophosphatase: Riean_0908.
  CMP <=> Cytidine. CMP + H2O <=> Cytidine + Orthophosphate (R00511, EC 3.1.3.5). Catalysed by 5'-nucleotidase: Riean_0428; 5'/3'-nucleotidase: Riean_1178.
  Cytidine <=> Uridine. Cytidine + H2O <=> Uridine + Ammonia (R01878, EC 3.5.4.5). Catalysed by cytidine deaminase: Riean_0344.
  CMP <=> Cytidine. ATP + Cytidine <=> ADP + CMP (R00513, EC 2.7.1.48). Catalysed by uridine kinase: Riean_0260.
  CMP <=> Cytidine. UTP + Cytidine <=> UDP + CMP (R00516). Catalysed by uridine kinase: Riean_0260.
  CMP <=> Cytidine. GTP + Cytidine <=> GDP + CMP (R00517, EC 2.7.1.48). Catalysed by uridine kinase: Riean_0260.
  CMP <=> Cytidine. dATP + Cytidine <=> dADP + CMP (R01548). Catalysed by uridine kinase: Riean_0260.
  CMP <=> Cytidine. dGTP + Cytidine <=> dGDP + CMP (R02091). Catalysed by uridine kinase: Riean_0260.
  CMP <=> Cytidine. dCTP + Cytidine <=> dCDP + CMP (R02371). Catalysed by uridine kinase: Riean_0260.
  CMP <=> Cytidine. dUTP + Cytidine <=> dUDP + CMP (R02372). Catalysed by uridine kinase: Riean_0260.
  CDP <=> CMP. ATP + CMP <=> ADP + CDP (R00512, EC 2.7.4.25). Catalysed by CMP/dCMP kinase: Riean_0525.
  dUMP <=> dCMP. dCMP + H2O <=> dUMP + Ammonia (R01663, EC 3.5.4.12). Catalysed by dCMP deaminase: Riean_1421.
  L-Serine <=> Dehydroalanine. L-Serine <=> Dehydroalanine + H2O (R00590, EC 4.3.1.17). Catalysed by L-serine dehydratase: Riean_1690.
  L-Serine <=> L-Cysteine. L-Serine + Hydrogen sulfide <=> L-Cysteine + H2O (R00891, EC 4.2.1.22). Catalysed by cystathionine beta-synthase: Riean_0472.
  L-Serine <=> 5,10-Methylenetetrahydromethanopterin. L-Serine + 5,6,7,8-Tetrahydromethanopterin <=> 5,10-Methylenetetrahydromethanopterin + Glycine + H2O (R09099, EC 2.1.2.1). Catalysed by glycine hydroxymethyltransferase: Riean_0763.
  N-Acetyl-D-glucosamine <=> N-Acetyl-alpha-D-glucosamine 1-phosphate. N-Acetyl-D-glucosamine + ATP <=> N-Acetyl-alpha-D-glucosamine 1-phosphate + ADP (R08968, EC 2.7.1.162, 2.7.1.-). Catalysed by N-acetylmuramate 1-kinase: Riean_1410.
  Chitobiose <=> N-Acetyl-D-glucosamine. Chitobiose + H2O <=> 2 N-Acetyl-D-glucosamine (R00022, EC 3.2.1.52). Catalysed by beta-N-acetylhexosaminidase: Riean_1456.
  Uroporphyrinogen I <=> Coproporphyrinogen I. Uroporphyrinogen I <=> Coproporphyrinogen I + 4 CO2 (R04972, EC 4.1.1.37). Catalysed by uroporphyrinogen decarboxylase: Riean_1362.
  alpha-D-Ribose 1-phosphate <=> D-Ribose 5-phosphate (R01057, EC 5.4.2.2). Catalysed by phosphoglucomutase: Riean_0682.
  UMP <=> UTP. UTP + H2O <=> UMP + Diphosphate (R00662, EC 3.6.1.-). Catalysed by nucleoside triphosphate pyrophosphatase: Riean_0908.
  UMP <=> Uridine. UMP + H2O <=> Uridine + Orthophosphate (R00963, EC 3.1.3.5). Catalysed by 5'-nucleotidase: Riean_0428; 5'/3'-nucleotidase: Riean_1178.
  UMP <=> Uracil. UMP + Diphosphate <=> Uracil + 5-Phospho-alpha-D-ribose 1-diphosphate (R00966, EC 2.4.2.9). Catalysed by uracil phosphoribosyltransferase: Riean_1525.
  UMP <=> Uridine. UTP + Uridine <=> UDP + UMP (R00967). Catalysed by uridine kinase: Riean_0260.
  UMP <=> Uridine. GTP + Uridine <=> GDP + UMP (R00968, EC 2.7.1.48). Catalysed by uridine kinase: Riean_0260.
  UMP <=> Uridine. ITP + Uridine <=> IDP + UMP (R00970). Catalysed by uridine kinase: Riean_0260.
  UMP <=> Uridine. dGTP + Uridine <=> dGDP + UMP (R01880). Catalysed by uridine kinase: Riean_0260.
  UMP <=> Uridine. dTTP + Uridine <=> dTDP + UMP (R02097). Catalysed by uridine kinase: Riean_0260.
  UMP <=> Uridine. dCTP + Uridine <=> dCDP + UMP (R02327). Catalysed by uridine kinase: Riean_0260.
  UMP <=> Uridine. dUTP + Uridine <=> dUDP + UMP (R02332). Catalysed by uridine kinase: Riean_0260.
  Thiamin diphosphate <=> Thiamin monophosphate. Thiamin diphosphate + H2O <=> Thiamin monophosphate + Orthophosphate (R00615, EC 3.6.1.-). Catalysed by ribosome biogenesis GTPase / thiamine phosphate phosphatase: Riean_0262.
  Thiamin diphosphate <=> Thiamin triphosphate. Thiamin diphosphate + ADP <=> Thiamin triphosphate + AMP (R11319, EC 2.7.4.3). Catalysed by adenylate kinase: Riean_0077.
